# Cardiolipin Biosynthesis CL(14:0/18:4(6Z,9Z,12Z,15Z)/18:1(9Z)/16:0) (PW277533)

Organism: Mus musculus
Category: Metabolic
Propagated by homology from PW203033

## Summary
Cardiolipin (CL) is an important component of the inner mitochondrial membrane where it constitutes about 20% of the total lipid composition. It is essential for the optimal function of numerous enzymes that are involved in mitochondrial energy metabolism (Wikipedia). Cardiolipin biosynthesis occurs mainly in the mitochondria, but there also exists an alternative synthesis route for CDP-diacylglycerol that takes place in the endoplasmic reticulum. This second route may supplement this pathway. All membrane-localized enzymes are coloured dark green in the image. First, dihydroxyacetone phosphate (or glycerone phosphate) from glycolysis is used by the cytosolic enzyme glycerol-3-phosphate dehydrogenase [NAD(+)] to synthesize sn-glycerol 3-phosphate. Second, the mitochondrial outer membrane enzyme glycerol-3-phosphate acyltransferase esterifies an acyl-group to the sn-1 position of sn-glycerol 3-phosphate to form 1-acyl-sn-glycerol 3-phosphate (lysophosphatidic acid or LPA). Third, the enzyme 1-acyl-sn-glycerol-3-phosphate acyltransferase converts LPA into phosphatidic acid (PA or 1,2-diacyl-sn-glycerol 3-phosphate) by esterifying an acyl-group to the sn-2 position of the glycerol backbone. PA is then transferred to the inner mitochondrial membrane to continue cardiolipin synthesis. Fourth, magnesium-dependent phosphatidate cytidylyltransferase catalyzes the conversion of PA into CDP-diacylglycerol. Fifth, CDP-diacylglycerol--glycerol-3-phosphate 3-phosphatidyltransferase synthesizes phosphatidylglycerophosphate (PGP). Sixth, phosphatidylglycerophosphatase and protein-tyrosine phosphatase dephosphorylates PGP to form phosphatidylglycerol (PG). Last, cardiolipin synthase catalyzes the synthesis of cardiolipin by transferring a phosphatidyl group from a second CDP-diacylglycerol to PG. It requires a divalent metal cation cofactor.

## Reactions among these elements
1. Dihydroxyacetone phosphate + NADH => Glycerol 3-phosphate + NAD; enzyme: Glycerol-3-phosphate dehydrogenase [NAD(+)], cytoplasmic (Gpd1)
2. Tetradecanoyl-CoA  + Glycerol 3-phosphate => Coenzyme A + LysoPA(14:0/0:0); enzyme: Glycerol-3-phosphate acyltransferase (Gpam), glycerol-3-phosphate acyltransferase
3. LysoPA(14:0/0:0) + Stearidonoyl-CoA => Coenzyme A + PA(14:0/18:4(6Z,9Z,12Z,15Z)); enzyme: 1-Acyl-sn-glycerol-3-phosphate acyltransferase epsilon

## Proteins
Glycerol-3-phosphate dehydrogenase [NAD(+)], cytoplasmic (Gpd1, P13707); Glycerol-3-phosphate dehydrogenase [NAD(+)], cytoplasmic (Gpd1, Q5DTS5); 1-Acyl-sn-glycerol-3-phosphate acyltransferase epsilon (Agpat5, Q9D1E8); 1-acyl-sn-glycerol-3-phosphate acyltransferase epsilon (Agpat5, Q8CGN6); Phosphatidate cytidylyltransferase 2 (Cds2, Q99L43); Phosphatidate cytidylyltransferase 2 (Cds2, Q6NSU1); CDP-diacylglycerol--glycerol-3-phosphate 3-phosphatidyltransferase, mitochondrial (Pgs1, Q8BHF7); CDP-diacylglycerol--glycerol-3-phosphate 3-phosphatidyltransferase, mitochondrial (Pgs1, Q8R4R7); Phosphatidylglycerophosphatase and protein-tyrosine phosphatase 1 (Ptpmt1, Q66GT5); Phosphatidylglycerophosphatase and protein-tyrosine phosphatase 1 (Ptpmt1, Q9D622); Glycerol-3-phosphate acyltransferase; Cardiolipin synthase

## Genes in the diagram
Gpam, Crls1

## Metabolites
CDP-DG(18:1(9Z)/16:0); Coenzyme A; Cytidine monophosphate; Cytidine triphosphate; Dihydroxyacetone phosphate; Glycerol 3-phosphate; Hydrogen Ion; LysoPA(14:0/0:0); NAD; NADH; PA(14:0/18:4(6Z,9Z,12Z,15Z)); PG(16:0/16:0); Phosphate; Pyrophosphate; Stearidonoyl-CoA; Tetradecanoyl-CoA ; Water